A KEGG organism pathway
Organism: Candidatus Portiera aleyrodidarum MED (Bemisia tabaci) (Prokaryotes > Bacteria > other Gammaproteobacteria > Portiera)
The steps and any description are KEGG's general ones. This genome's genes are matched to them by orthology.

Reactions
- 5,10-Methylenetetrahydrofolate => 5-Methyltetrahydrofolate. 5-Methyltetrahydrofolate + NAD+ <=> 5,10-Methylenetetrahydrofolate + NADH + H+ (R07168, EC 1.5.1.54). Catalysed by methylenetetrahydrofolate reductase (NADH): O3E_01195.

Other genes on the map
- O3E_00715: dihydrolipoyl dehydrogenase [K00382; EC 1.8.1.4]

This pathway is One carbon pool by folate - Candidatus Portiera aleyrodidarum MED (Bemisia tabaci).
KEGG pathway paly00670
Class: Metabolism > Metabolism of cofactors and vitamins
